miBC2022_Adlercreutzia_aquisgranensis_DSM108611-draft (thh32/MiMiC2): fatty acid salvage
Organism: an organism or community that the file does not name
33 reactions and 1 gene.

1. Butanoate:CoA ligase (AMP-forming), EC 6.2.1.3
   ATP + CoA + Butyrate => H+ + AMP + PPi + Butyryl-CoA  (cytosol)
   Genes: NODE_2_length_231501_cov_405.541759_181811_183469

2. Palmitate:CoA ligase (AMP-forming), EC 6.2.1.3
   ATP + CoA + Palmitate => H+ + AMP + PPi + Palmitoyl-CoA  (cytosol)
   Genes: NODE_2_length_231501_cov_405.541759_181811_183469

3. FACOAL140(ISO), EC 6.2.1.3
   ATP + CoA + fa1 => AMP + PPi + fa1coa  (cytosol)
   Genes: NODE_2_length_231501_cov_405.541759_181811_183469

4. FACOAL150(anteiso), EC 6.2.1.3
   ATP + CoA + fa4 => AMP + PPi + fa4coa  (cytosol)
   Genes: NODE_2_length_231501_cov_405.541759_181811_183469

5. FACOAL150(ISO), EC 6.2.1.3
   ATP + CoA + fa3 => AMP + PPi + fa3coa  (cytosol)
   Genes: NODE_2_length_231501_cov_405.541759_181811_183469

6. FACOAL160(ISO), EC 6.2.1.3
   ATP + CoA + fa6 => AMP + PPi + fa6coa  (cytosol)
   Genes: NODE_2_length_231501_cov_405.541759_181811_183469

7. FACOAL170(anteiso), EC 6.2.1.3
   ATP + CoA + fa12 => AMP + PPi + fa12coa  (cytosol)
   Genes: NODE_2_length_231501_cov_405.541759_181811_183469

8. FACOAL170(ISO), EC 6.2.1.3
   ATP + CoA + fa11 => AMP + PPi + fa11coa  (cytosol)
   Genes: NODE_2_length_231501_cov_405.541759_181811_183469

9. acyl-coenzyme A ligase, EC 6.2.1.3
   ATP + CoA + Myristic acid => H+ + AMP + PPi + Myristoyl-CoA  (cytosol)
   Genes: NODE_2_length_231501_cov_405.541759_181811_183469

10. fatty-acid-CoA ligase (decanoate transport via vectoral Co-A coupling), EC 6.2.1.3
   ATP [cytosol] + CoA [cytosol] + H+ [extracellular space] + Decanoate [extracellular space] => 2 H+ [cytosol] + AMP [cytosol] + PPi [cytosol] + Decanoyl-CoA [cytosol]
   Genes: NODE_2_length_231501_cov_405.541759_181811_183469

11. fatty-acid-CoA ligase (dodecanoate transport via vectoral Co-A coupling), EC 6.2.1.3
   ATP [cytosol] + CoA [cytosol] + H+ [extracellular space] + ddca [extracellular space] => 2 H+ [cytosol] + AMP [cytosol] + PPi [cytosol] + Lauroyl-CoA [cytosol]
   Genes: NODE_2_length_231501_cov_405.541759_181811_183469

12. fatty-acid-CoA ligase (tetradecanoate transport via vectoral Co-A coupling), EC 6.2.1.3
   ATP [cytosol] + CoA [cytosol] + H+ [extracellular space] + Myristic acid [extracellular space] => 2 H+ [cytosol] + AMP [cytosol] + PPi [cytosol] + Myristoyl-CoA [cytosol]
   Genes: NODE_2_length_231501_cov_405.541759_181811_183469

13. fatty-acid-CoA ligase (tetradecenoate transport via vectoral Co-A coupling), EC 6.2.1.3
   ATP [cytosol] + CoA [cytosol] + H+ [extracellular space] + tetradecenoate [extracellular space] => H+ [cytosol] + AMP [cytosol] + PPi [cytosol] + Tetradecenoyl-CoA [cytosol]
   Genes: NODE_2_length_231501_cov_405.541759_181811_183469

14. fatty-acid-CoA ligase (hexadecanoate transport via vectoral Co-A coupling), EC 6.2.1.3
   ATP [cytosol] + CoA [cytosol] + H+ [extracellular space] + Palmitate [extracellular space] => 2 H+ [cytosol] + AMP [cytosol] + PPi [cytosol] + Palmitoyl-CoA [cytosol]
   Genes: NODE_2_length_231501_cov_405.541759_181811_183469

15. fatty-acid-CoA ligase (hexadecenoate transport via vectoral Co-A coupling), EC 6.2.1.3
   ATP [cytosol] + CoA [cytosol] + H+ [extracellular space] + hexadecenoate [extracellular space] => H+ [cytosol] + AMP [cytosol] + PPi [cytosol] + Hexadecenoyl-CoA [cytosol]
   Genes: NODE_2_length_231501_cov_405.541759_181811_183469

16. fatty-acid-CoA ligase (octadecanoate transport via vectoral Co-A coupling), EC 6.2.1.3
   ATP [cytosol] + CoA [cytosol] + H+ [extracellular space] + ocdca [extracellular space] => 2 H+ [cytosol] + AMP [cytosol] + PPi [cytosol] + strcoa [cytosol]
   Genes: NODE_2_length_231501_cov_405.541759_181811_183469

17. fatty-acid-CoA ligase (octadecenoate transport via vectoral Co-A coupling), EC 6.2.1.3
   ATP [cytosol] + CoA [cytosol] + H+ [extracellular space] + octadecenoate [extracellular space] => H+ [cytosol] + AMP [cytosol] + PPi [cytosol] + Octadecenoyl-CoA [cytosol]
   Genes: NODE_2_length_231501_cov_405.541759_181811_183469

18. fatty-acid-CoA ligase (hexanoate transport via vectoral Co-A coupling), EC 6.2.1.3
   ATP [cytosol] + CoA [cytosol] + H+ [extracellular space] + Hexanoate [extracellular space] => 2 H+ [cytosol] + AMP [cytosol] + PPi [cytosol] + Hexanoyl-CoA [cytosol]
   Genes: NODE_2_length_231501_cov_405.541759_181811_183469

19. fatty-acid-CoA ligase (octanoate transport via vectoral Co-A coupling), EC 6.2.1.3
   ATP [cytosol] + CoA [cytosol] + H+ [extracellular space] + octanoate [extracellular space] => 2 H+ [cytosol] + AMP [cytosol] + PPi [cytosol] + Octanoyl-CoA [cytosol]
   Genes: NODE_2_length_231501_cov_405.541759_181811_183469

20. octanoyl-CoA ligase, EC 6.2.1.3
   ATP + CoA + octanoate => H+ + AMP + PPi + Octanoyl-CoA  (cytosol)
   Genes: NODE_2_length_231501_cov_405.541759_181811_183469

21. fatty-acid--CoA ligase (octadecynoate), EC 6.2.1.3
   ATP + CoA + octadecynoate => AMP + PPi + Octadecynoyl-CoA  (cytosol)
   Genes: NODE_2_length_231501_cov_405.541759_181811_183469

22. acyl-coenzyme A ligase, EC 6.2.1.3
   ATP + CoA + ocdca => H+ + AMP + PPi + strcoa  (cytosol)
   Genes: NODE_2_length_231501_cov_405.541759_181811_183469

23. acyl-coenzyme A ligase, EC 6.2.1.3
   ATP + CoA + ddca => H+ + AMP + PPi + Lauroyl-CoA  (cytosol)
   Genes: NODE_2_length_231501_cov_405.541759_181811_183469

24. fatty-acid--CoA ligase (decanoate), peroxisomal, EC 6.2.1.3
   ATP + CoA + Decanoate => H+ + AMP + PPi + Decanoyl-CoA  (cytosol)
   Genes: NODE_2_length_231501_cov_405.541759_181811_183469

25. fatty-acid--CoA ligase (Iso-C16:1), EC 6.2.1.3
   ATP + CoA + Fatty acid (Iso-C16:1) <=> H+ + AMP + PPi + Iso-C16:1 CoA  (cytosol)
   Genes: NODE_2_length_231501_cov_405.541759_181811_183469

26. fatty-acid--CoA ligase (anteiso-C17:1), EC 6.2.1.3
   ATP + CoA + Fatty acid (Anteiso-C17:1) <=> H+ + AMP + PPi + Anteiso-C17:1 CoA  (cytosol)
   Genes: NODE_2_length_231501_cov_405.541759_181811_183469

27. fatty-acid--CoA ligase (Iso-C17:1), EC 6.2.1.3
   ATP + CoA + Fatty acid (Iso-C17:1) <=> H+ + AMP + PPi + Iso-C17:1 CoA  (cytosol)
   Genes: NODE_2_length_231501_cov_405.541759_181811_183469

28. fatty-acid--CoA ligase (Iso-C14:0), EC 6.2.1.3
   ATP + CoA + fa1 => AMP + PPi + Iso-C14:0 CoA  (cytosol)
   Genes: NODE_2_length_231501_cov_405.541759_181811_183469

29. fatty-acid--CoA ligase (anteiso-C15:0), EC 6.2.1.3
   ATP + CoA + fa4 => AMP + PPi + Anteiso-C15:0 CoA  (cytosol)
   Genes: NODE_2_length_231501_cov_405.541759_181811_183469

30. fatty-acid--CoA ligase (Iso-C15:0), EC 6.2.1.3
   ATP + CoA + fa3 => AMP + PPi + Iso-C15:0 CoA  (cytosol)
   Genes: NODE_2_length_231501_cov_405.541759_181811_183469

31. fatty-acid--CoA ligase (Iso-C16:0), EC 6.2.1.3
   ATP + CoA + fa6 => AMP + PPi + Iso-C16:0 CoA  (cytosol)
   Genes: NODE_2_length_231501_cov_405.541759_181811_183469

32. fatty-acid--CoA ligase (Iso-C17:0), EC 6.2.1.3
   ATP + CoA + fa11 => AMP + PPi + Iso-C17:0 CoA  (cytosol)
   Genes: NODE_2_length_231501_cov_405.541759_181811_183469

33. acyl coa transferase (c18:1(c9)), EC 6.2.1.3
   ATP + CoA + Oleate => H+ + AMP + PPi + cis-octadec-9-enoyl-coa  (cytosol)
   Genes: NODE_2_length_231501_cov_405.541759_181811_183469